[array([], dtype='<U1')] in an organism or community that the file does not name (part 2 of 4)
Subsystem of Rhodoferax_mEmC_5_nex (diana-sz/community_ecms), a genome-scale metabolic model of an organism or community that the file does not name. It holds 771 reactions.

186. Lipid A disaccaride synthase (LPADSS), EC 2.4.1.182
   2,3-Bis(3-hydroxytetradecanoyl)-beta-D-glucosaminyl 1-phosphate + UDP-2,3-bis(3-hydroxytetradecanoyl)glucosamine → H+ + Lipid A Disaccharide + UDP C9H11N2O12P2  (cytosol)

187. Tetraacyldisaccharide 4'kinase (TDSK), EC 2.7.1.130
   ATP C10H12N5O13P3 + Lipid A Disaccharide → ADP C10H12N5O10P2 + H+ + 2,3,2'3'-Tetrakis(beta-hydroxymyristoyl)-D-glucosaminyl-1,6-beta-D-glucosamine 1,4'-bisphosphate  (cytosol)

188. 3-deoxy-D-manno-octulosonic acid transferase (MOAT), EC 2.4.99.12
   CMP-3-deoxy-D-manno-octulosonate + 2,3,2'3'-Tetrakis(beta-hydroxymyristoyl)-D-glucosaminyl-1,6-beta-D-glucosamine 1,4'-bisphosphate → CMP + H+ + KDO-lipid IV(A)  (cytosol)

189. 3-deoxy-D-manno-octulosonic acid transferase (MOAT2), EC 2.4.99.13
   CMP-3-deoxy-D-manno-octulosonate + KDO-lipid IV(A) → CMP + H+ + KDO(2)-lipid IV(A)  (cytosol)

190. ribonucleoside-diphosphate reductase (UDP) (RNDR4), EC 1.17.4.1
   Reduced thioredoxin + UDP C9H11N2O12P2 → DUDP C9H11N2O11P2 + H2O + Oxidized thioredoxin  (cytosol)

191. nucleoside-diphosphate kinase (ATP:dUDP) (NDPK6), EC 2.7.4.6
   ATP C10H12N5O13P3 + DUDP C9H11N2O11P2 ⇌ ADP C10H12N5O10P2 + DUTP C9H11N2O14P3  (cytosol)

192. dUTP diphosphatase (DUTPDP), EC 3.6.1.-, 3.6.1.23, 3.6.1.9
   DUTP C9H11N2O14P3 + H2O → DUMP + H+ + Diphosphate  (cytosol)

193. uridylate kinase (dUMP) (URIDK2)
   ATP C10H12N5O13P3 + DUMP → ADP C10H12N5O10P2 + DUDP C9H11N2O11P2  (cytosol)

194. thymidylate synthase (TMDS), EC 2.1.1.45
   DUMP + 5,10-Methylenetetrahydrofolate → 7,8-Dihydrofolate + DTMP  (cytosol)

195. dihydrofolate reductase (DHFOR2)
   7,8-Dihydrofolate + NADP+ ⇌ Folate + NADPH  (cytosol)

196. dihydrofolate reductase (DHFOR3)
   Folate + H+ + 2 NADPH ⇌ 2 NADP+ + 5,6,7,8-Tetrahydrofolate  (cytosol)

197. dihydrofolate reductase (DHFR), EC 1.5.1.3
   7,8-Dihydrofolate + H+ + NADPH ⇌ NADP+ + 5,6,7,8-Tetrahydrofolate  (cytosol)

198. dTMP kinase (DTMPK), EC 2.7.4.12, 2.7.4.13, 2.7.4.9
   ATP C10H12N5O13P3 + DTMP ⇌ ADP C10H12N5O10P2 + DTDP C10H13N2O11P2  (cytosol)

199. nucleoside-diphosphate kinase (ATP:dTDP) (NDPK4), EC 2.7.4.6
   ATP C10H12N5O13P3 + DTDP C10H13N2O11P2 ⇌ ADP C10H12N5O10P2 + DTTP C10H13N2O14P3  (cytosol)

200. glucose-1-phosphate thymidylyltransferase (G1PTMT)
   DTTP C10H13N2O14P3 + D-Glucose 1-phosphate + H+ → DTDPglucose + Diphosphate  (cytosol)

201. dTDPglucose 4,6-dehydratase (TDPGDH), EC 4.2.1.46
   DTDPglucose → dtdpddg + H2O  (cytosol)

202. dTDP-4-dehydrorhamnose 3,5-epimerase (TDPDRE), EC 5.1.3.13
   dtdpddg ⇌ dtdpddm  (cytosol)

203. dTDP-4-dehydrorhamnose reductase (TDPDRR), EC 1.1.1.133
   DTDP 6 deoxy L mannose + NADP+ ⇌ dtdpddm + H+ + NADPH  (cytosol)

204. adenosine 5'-phosphosulfate reductase; (APSPT)
   Adenosine 5'-phosphosulfate + Reduced thioredoxin ⇌ AMP + 2 H+ + Sulfite + Oxidized thioredoxin  (cytosol)

205. sulfite reductase (NADPH2) (SULR), EC 1.8.1.2
   3 H2O + Hydrogen sulfide + 3 NADP+ ⇌ 4 H+ + 3 NADPH + Sulfite  (cytosol)

206. thioredoxin reductase (NADPH) (TRDR), EC 1.6.4.5, 1.8.1.9
   H+ + NADPH + Oxidized thioredoxin → NADP+ + Reduced thioredoxin  (cytosol)

207. L-methionine-S-oxide reductase (trdrd) (METSR-S1)
   L Methionine S oxide C5H11NO3S + Reduced thioredoxin → H2O + met-L + Oxidized thioredoxin  (cytosol)

208. L-methionine S-oxide reductase (H2O2) (METSR-S2)
   Hydrogen peroxide + met-L → H2O + L Methionine S oxide C5H11NO3S  (cytosol)

209. methionine adenosyltransferase (METAT), EC 2.5.1.6
   ATP C10H12N5O13P3 + H2O + met-L → S-Adenosyl-L-methionine + Phosphate + Diphosphate  (cytosol)

210. Adenosylmethionine decarboxylase (ADMDC), EC 4.1.1.50
   S-Adenosyl-L-methionine + H+ ⇌ S-Adenosylmethioninamine + CO2  (cytosol)

211. spermidine synthase (SPMS), EC 2.5.1.16
   S-Adenosylmethioninamine + Putrescine → 5-Methylthioadenosine + H+ + Spermidine  (cytosol)

212. 5'-methylthioadenosine phosphorylase (MTAP), EC 2.4.2.28
   5-Methylthioadenosine + Phosphate → 5-Methylthio-5-deoxy-D-ribose 1-phosphate + Adenine  (cytosol)

213. 5-methylthioribose-1-phosphate isomerase (MTRI), EC 5.3.1.23
   5-Methylthio-5-deoxy-D-ribose 1-phosphate ⇌ 5-Methylthio-5-deoxy-D-ribulose 1-phosphate  (cytosol)

214. 5-Methylthio-5-deoxy-D-ribulose 1-phosphate dehydratase (MDRPD), EC 4.2.1.109
   5-Methylthio-5-deoxy-D-ribulose 1-phosphate → 2,3-diketo-5-methylthio-1-phosphopentane + H2O  (cytosol)

215. 2,3-diketo-5-methylthio-1-phosphopentane degradation reaction (DKMPPD2)
   2,3-diketo-5-methylthio-1-phosphopentane + 3 H2O → 2-keto-4-methylthiobutyrate + Formate + 6 H+ + Phosphate  (cytosol)

216. adenine deaminase (ADD), EC 3.5.4.2
   Adenine + H2O + H+ → Hypoxanthine + Ammonium  (cytosol)

217. adenine phosphoribosyltransferase (ADPT), EC 2.4.2.7, 2.4.2.8
   Adenine + 5-Phospho-alpha-D-ribose 1-diphosphate → AMP + Diphosphate  (cytosol)

218. adenosylmethionine-8-amino-7-oxononanoate transaminase (AMAOT)
   8-Amino-7-oxononanoate + S-Adenosyl-L-methionine ⇌ S-Adenosyl-4-methylthio-2-oxobutanoate + 7,8-Diaminononanoate  (cytosol)

219. Oxygen Independent coproporphyrinogen-III oxidase (CPPPGOAN)
   2 S-Adenosyl-L-methionine + Coproporphyrinogen III + 2 fdxo-4:2 + 2 NADPH → 2 CO2 + 2 dad-5 + 2 fdxr-4:2 + 2 H+ + 2 met-L + 2 NADP+ + Protoporphyrinogen IX  (cytosol)

220. 4-hydroxybenzoylCoA reducatse (4HBZR)
   4hbcoa + fdxr-4:2 + 2 H+ → Benzoyl-CoA + fdxo-4:2 + H2O  (cytosol)

221. benzoate CoA ligase (BCOALIG), EC 6.2.1.25
   ATP C10H12N5O13P3 + Benzoate + CoA ⇌ AMP + Benzoyl-CoA + Diphosphate  (cytosol)

222. benzoylCoA reductase (BCR)
   2 ATP C10H12N5O13P3 + Benzoyl-CoA + 2 H2O + NADH ⇌ 2 ADP C10H12N5O10P2 + Cyclohexa-1,5-dienecarbonyl-CoA + H+ + NAD+ + 2 Phosphate  (cytosol)

223. Cyclohexa-1,5-dienecarbonyl-CoA hydro-lyase (CHDCCH), EC 4.2.1.100
   Cyclohexa-1,5-dienecarbonyl-CoA + H2O ⇌ 6-Hydroxycyclohex-1-ene-1-carboxyl-CoA  (cytosol)

224. 6-hydroxycyclohex-1-ene-1-carbonyl CoA dehydrogenase (HOCCD), EC 1.1.1.368
   6-Hydroxycyclohex-1-ene-1-carboxyl-CoA + NAD+ ⇌ 6-oxocyclohex-1-ene-1-carboxyl-CoA + H+ + NADH  (cytosol)

225. 6-oxo-cyclohex-1-ene-carbonyl-CoA hydrolase (OCHCCH), EC 3.7.1.21
   6-oxocyclohex-1-ene-1-carboxyl-CoA + 2 H2O ⇌ 3-Hydroxypimelyl-CoA + H+  (cytosol)

226. 3-hydroxypimeloyl-CoA dehydrogenase (3HOPCD), EC 1.1.1.259, 1.1.1.35
   3-Hydroxypimelyl-CoA + NAD+ ⇌ 3-Oxopimeloyl-CoA + H+ + NADH  (cytosol)

227. Methionyl-tRNA synthetase (METTRS), EC 6.1.1.10
   ATP C10H12N5O13P3 + met-L + TRNA(Met) → AMP + L-Methionyl-tRNA (Met) + Diphosphate  (cytosol)

228. Methionyl-tRNA formyltransferase (FMETTRS), EC 2.1.2.9
   10-Formyltetrahydrofolate + L-Methionyl-tRNA (Met) → N-Formylmethionyl-tRNA + 5,6,7,8-Tetrahydrofolate  (cytosol)

229. amine oxidase (copper-containing ) (AMINOX9)
   H2O + met-L + O2 → 4-Methylthio-2-oxobutanoate + Hydrogen peroxide + Ammonium  (cytosol)

230. protoporphyrinogen oxidase (PPPGO), EC 1.3.3.4
   1.5 O2 + Protoporphyrinogen IX → 3 H2O + Protoporphyrin  (cytosol)

231. Heme B synthesis reaction (FCLT), EC 4.99.1.1
   Fe2+ + Protoporphyrin → H+ + Protoheme  (cytosol)

232. Heme O synthase (HEMEOS), EC 2.5.1.-
   Farnesyl diphosphate + H2O + Protoheme → H+ + Heme O + Diphosphate  (cytosol)

233. uroporphyrinogen methyltransferase (UPP3MT), EC 2.1.1.107
   2 S-Adenosyl-L-methionine + Uroporphyrinogen III → 2 S-Adenosyl-L-homocysteine + 2 H+ + Dihydrosirohydrochlorin C42H40N4O16  (cytosol)

234. adenosylhomocysteine nucleosidase (AHCYSNS), EC 3.2.2.9
   S-Adenosyl-L-homocysteine + H2O → Adenine + S-Ribosyl-L-homocysteine  (cytosol)

235. S-ribosylhomocysteine cleavage enzyme (RHCCE), EC 4.4.1.21
   S-Ribosyl-L-homocysteine → 4,5-dihydroxy-2,3-pentanedione + hcys-L  (cytosol)

236. 4,5-dihydroxy-2,3-pentanedione cyclization (spontaneous) (DHPTDC)
   4,5-dihydroxy-2,3-pentanedione → H2O + 4-hydroxy-5-methyl-3(2H)-furanone  (cytosol)

237. methionine synthase (METS), EC 2.1.1.13
   5-Methyltetrahydrofolate + hcys-L → H+ + met-L + 5,6,7,8-Tetrahydrofolate  (cytosol)

238. sirohydrochlorin cobaltochelatase (SHCHCC), EC 4.99.1.3
   Co2+ + 0.5 NAD+ + Dihydrosirohydrochlorin C42H40N4O16 → Cobalt-precorrin-2 + 2.5 H+ + 0.5 NADH  (cytosol)

239. phosphoadenylyl-sulfate reductase (thioredoxin) (PAPSR), EC 1.8.4.8
   3'-Phosphoadenylyl sulfate + Reduced thioredoxin → 2 H+ + Adenosine 3',5'-bisphosphate + Sulfite + Oxidized thioredoxin  (cytosol)

240. ribonucleoside-diphosphate reductase (ADP) (RNDR1), EC 1.17.4.1
   ADP C10H12N5O10P2 + Reduced thioredoxin → DADP C10H12N5O9P2 + H2O + Oxidized thioredoxin  (cytosol)

241. deoxyadenylate kinase (DADK), EC 2.7.4.11, 2.7.4.13, 2.7.4.3
   ATP C10H12N5O13P3 + DAMP ⇌ ADP C10H12N5O10P2 + DADP C10H12N5O9P2  (cytosol)

242. nucleoside-diphosphate kinase (ATP:dADP) (NDPK8), EC 2.7.4.6
   ATP C10H12N5O13P3 + DADP C10H12N5O9P2 ⇌ ADP C10H12N5O10P2 + DATP C10H12N5O12P3  (cytosol)

243. ribonucleoside-diphosphate reductase (GDP) (RNDR2), EC 1.17.4.1
   GDP C10H12N5O11P2 + Reduced thioredoxin → DGDP C10H12N5O10P2 + H2O + Oxidized thioredoxin  (cytosol)

244. deoxyguanylate kinase (dGMP:ATP) (DGK1), EC 2.7.4.12, 2.7.4.13, 2.7.4.8
   ATP C10H12N5O13P3 + DGMP ⇌ ADP C10H12N5O10P2 + DGDP C10H12N5O10P2  (cytosol)

245. nucleoside-diphosphate kinase (ATP:dGDP) (NDPK5), EC 2.7.4.6
   ATP C10H12N5O13P3 + DGDP C10H12N5O10P2 ⇌ ADP C10H12N5O10P2 + DGTP C10H12N5O13P3  (cytosol)

246. dGTPase (DGTPH)
   DGTP C10H12N5O13P3 + H2O → Deoxyguanosine + Inorganic triphosphate  (cytosol)

247. ribonucleoside-diphosphate reductase (CDP) (RNDR3), EC 1.17.4.1
   CDP C9H12N3O11P2 + Reduced thioredoxin → DCDP C9H12N3O10P2 + H2O + Oxidized thioredoxin  (cytosol)

248. cytidylate kinase (dCMP) (CYTK2), EC 2.7.4.13, 2.7.4.14, 2.7.4.25
   ATP C10H12N5O13P3 + DCMP ⇌ ADP C10H12N5O10P2 + DCDP C9H12N3O10P2  (cytosol)

249. nucleoside-diphosphate kinase (ATP:dCDP) (NDPK7), EC 2.7.4.6
   ATP C10H12N5O13P3 + DCDP C9H12N3O10P2 ⇌ ADP C10H12N5O10P2 + DCTP C9H12N3O13P3  (cytosol)

250. dCTP deaminase (DCTPD), EC 3.5.4.13
   DCTP C9H12N3O13P3 + H2O + H+ → DUTP C9H11N2O14P3 + Ammonium  (cytosol)

251. ribonucleoside-triphosphate reductase (ATP) (RNTR1), EC 1.17.4.2
   ATP C10H12N5O13P3 + Reduced thioredoxin → DATP C10H12N5O12P3 + H2O + Oxidized thioredoxin  (cytosol)

252. ribonucleoside-triphosphate reductase (GTP) (RNTR2), EC 1.17.4.2
   GTP C10H12N5O14P3 + Reduced thioredoxin → DGTP C10H12N5O13P3 + H2O + Oxidized thioredoxin  (cytosol)

253. ribonucleoside-triphosphate reductase (CTP) (RNTR3), EC 1.17.4.2
   CTP C9H12N3O14P3 + Reduced thioredoxin → DCTP C9H12N3O13P3 + H2O + Oxidized thioredoxin  (cytosol)

254. ribonucleoside-triphosphate reductase (UTP) (RNTR4), EC 1.17.4.2
   Reduced thioredoxin + UTP C9H11N2O15P3 → DUTP C9H11N2O14P3 + H2O + Oxidized thioredoxin  (cytosol)

255. UMP kinase (UMPK), EC 2.7.4.14, 2.7.4.22, 2.7.4.4
   ATP C10H12N5O13P3 + UMP ⇌ ADP C10H12N5O10P2 + UDP C9H11N2O12P2  (cytosol)

256. UDP-sugar hydrolase (USHD), EC 3.6.1.54
   H2O + UDP-2,3-bis(3-hydroxytetradecanoyl)glucosamine → 2 H+ + 2,3-Bis(3-hydroxytetradecanoyl)-beta-D-glucosaminyl 1-phosphate + UMP  (cytosol)

257. uridylate kinase (UMP) (URIDK1)
   ATP C10H12N5O13P3 + UMP → ADP C10H12N5O10P2 + UDP C9H11N2O12P2  (cytosol)

258. Fatty acid biosynthesis (n-C14:0) (C140SN)
   Acetoacetyl-ACP + 17 H+ + 5 Malonyl-[acyl-carrier protein] + 12 NADPH → 5 ACP + 5 CO2 + 6 H2O + Myristoyl-ACP (n-C14:0ACP) + 12 NADP+  (cytosol)

259. Fatty acid biosynthesis (n-C14:1) (C141SN)
   Acetoacetyl-ACP + 16 H+ + 5 Malonyl-[acyl-carrier protein] + 11 NADPH → 5 ACP + 5 CO2 + 6 H2O + 11 NADP+ + Cis-tetradec-7-enoyl-[acyl-carrier protein] (n-C14:1)  (cytosol)

260. Fatty acid biosynthesis (n-C16:0) (C160SN)
   Acetoacetyl-ACP + 20 H+ + 6 Malonyl-[acyl-carrier protein] + 14 NADPH → 6 ACP + 6 CO2 + 7 H2O + 14 NADP+ + Palmitoyl-ACP (n-C16:0ACP)  (cytosol)

261. Fatty acid biosynthesis (n-C16:1) (C161SN)
   Acetoacetyl-ACP + 19 H+ + 6 Malonyl-[acyl-carrier protein] + 13 NADPH → 6 ACP + 6 CO2 + 7 H2O + Cis-hexadec-9-enoyl-[acyl-carrier protein] (n-C16:1) + 13 NADP+  (cytosol)

262. Fatty acid biosynthesis (n-C18:1) (C181SN)
   Acetoacetyl-ACP + 22 H+ + 7 Malonyl-[acyl-carrier protein] + 15 NADPH → 7 ACP + 7 CO2 + 8 H2O + 15 NADP+ + Cis-octadec-11-enoyl-[acyl-carrier protein] (n-C18:1)  (cytosol)

263. b-ketoacyl synthase (KAS15), EC 2.3.1.180
   Acetyl-CoA + H+ + Malonyl-[acyl-carrier protein] → Acetoacetyl-ACP + CO2 + CoA  (cytosol)

264. (3R)-3-Hydroxybutanoyl-[acyl-carrier protein]:NADP+ oxidoreductase (HBUR1)
   Acetoacetyl-ACP + H+ + NADPH → 3R 3 Hydroxybutanoyl acyl carrier protein C4H7O2X + NADP+  (cytosol)

265. CDP-Diacylglycerol synthetase (Ecoli) (DASYN_EC)
   CTP C9H12N3O14P3 + H+ + 0.02 Phosphatidate (E.coli) ⇌ 0.02 CDPdiacylglycerol (E coli) + Diphosphate  (cytosol)

266. Phosphatidylglycerol synthase (Ecoli) (PGSA_EC)
   0.02 CDPdiacylglycerol (E coli) + Glycerol 3-phosphate ⇌ CMP + H+ + 0.02 Phosphatidylglycerophosphate (Ecoli)  (cytosol)

267. Phosphatidylglycerol phosphate phosphatase (Ecoli) (PGPP_EC), EC 3.1.3.27
   H2O + 0.02 Phosphatidylglycerophosphate (Ecoli) → 0.02 Phosphatidylglycerol (Ecoli) + Phosphate  (cytosol)

268. Phospholipid synthesis reaction, E. coli (PLIPSYN_Eco)
   0.057 Cardiolipin (Ecoli) + 2 H2O + 0.688 Phosphatidylethanolamine (ecoli) + 0.193 Phosphatidylglycerol (Ecoli) + 0.062 Phosphatidylserine (Ecoli) → 0.5 Phosphate + plipid_Eco  (cytosol)

269. Cardiolipin Synthase (E.coli) (CLPNS_EC)
   0.04 Phosphatidylglycerol (Ecoli) ⇌ 0.02 Cardiolipin (Ecoli) + Glycerol  (cytosol)

270. alcohol dehydrogenase (glycerol) (ALCD19), EC 1.1.1.21, 1.1.1.72
   D-Glyceraldehyde + H+ + NADH ⇌ Glycerol + NAD+  (cytosol)

271. glycerol kinase (GLYK), EC 2.7.1.30
   ATP C10H12N5O13P3 + Glycerol → ADP C10H12N5O10P2 + Glycerol 3-phosphate + H+  (cytosol)

272. glycerol-3-phosphate dehydrogenase (NAD) (G3PD1), EC 1.1.1.8, 1.1.1.94
   Glycerol 3-phosphate + NAD+ ⇌ Dihydroxyacetone phosphate + H+ + NADH  (cytosol)

273. L-fuculose 1-phosphate aldolase (FCLPA), EC 4.1.2.17
   L-Fuculose 1-phosphate ⇌ Dihydroxyacetone phosphate + lald-L  (cytosol)

274. glycerol-3-phosphate dehydrogenase (NADP) (G3PD2), EC 1.1.1.94
   Glycerol 3-phosphate + NADP+ ⇌ Dihydroxyacetone phosphate + H+ + NADPH  (cytosol)

275. fructose-bisphosphate aldolase (FBA), EC 4.1.2.13
   D-Fructose 1,6-bisphosphate ⇌ Dihydroxyacetone phosphate + Glyceraldehyde 3-phosphate  (cytosol)

276. triose-phosphate isomerase (TPI), EC 5.3.1.1
   Dihydroxyacetone phosphate ⇌ Glyceraldehyde 3-phosphate  (cytosol)

277. 1-deoxy-D-xylulose 5-phosphate synthase (DXPS), EC 2.2.1.7
   Glyceraldehyde 3-phosphate + H+ + Pyruvate → CO2 + 1-deoxy-D-xylulose 5-phosphate  (cytosol)

278. 1-deoxy-D-xylulose-5-phosphate reductoisomerase (DXPRI)
   1-deoxy-D-xylulose 5-phosphate + H+ + NADPH ⇌ 2-C-methyl-D-erythritol 4-phosphate + NADP+  (cytosol)

279. Pyridoxine 5'-phosphate synthase (PDX5PS)
   1-deoxy-D-xylulose 5-phosphate + NAD+ + O-Phospho-4-hydroxy-L-threonine → CO2 + 2 H2O + H+ + NADH + Pyridoxine 5'-phosphate + Phosphate  (cytosol)

280. pyridoxine 5'-phosphate oxidase (PDX5PO)
   O2 + Pyridoxine 5'-phosphate ⇌ Hydrogen peroxide + H+ + Pyridoxal 5'-phosphate  (cytosol)

281. D-alanine transaminase (ALATA_D2)
   ala-D + Pyridoxal 5'-phosphate → Pyridoxamine 5'-phosphate + Pyruvate  (cytosol)

282. pyridoxamine-phosphate oxidase (PYAM5PO), EC 1.4.3.5
   H2O + O2 + Pyridoxamine 5'-phosphate → Hydrogen peroxide + Ammonium + Pyridoxal 5'-phosphate  (cytosol)

283. alanine transaminase (ALATA_L2)
   ala-L + Pyridoxal 5'-phosphate → Pyridoxamine 5'-phosphate + Pyruvate  (cytosol)

284. pyruvate phosphate dikinase (PPDK), EC 2.7.9.1
   ATP C10H12N5O13P3 + Phosphate + Pyruvate → AMP + H+ + Phosphoenolpyruvate + Diphosphate  (cytosol)

285. phosphoenolpyruvate carboxylase (PPC), EC 4.1.1.31
   CO2 + H2O + Phosphoenolpyruvate → H+ + Oxaloacetate + Phosphate  (cytosol)

286. enolase (ENO), EC 4.2.1.11
   D-Glycerate 2-phosphate ⇌ H2O + Phosphoenolpyruvate  (cytosol)

287. pyruvate kinase (PYK), EC 2.7.1.40
   ADP C10H12N5O10P2 + H+ + Phosphoenolpyruvate → ATP C10H12N5O13P3 + Pyruvate  (cytosol)

288. Tryptophanase (L-tryptophan) (TRPAS2), EC 4.1.99.1
   H2O + trp-L ⇌ Indole + Ammonium + Pyruvate  (cytosol)

289. pyruvate dehydrogenase (PDH), EC 1.2.1, 1.2.1.51, 1.2.4.1
   CoA + NAD+ + Pyruvate → Acetyl-CoA + CO2 + NADH  (cytosol)

290. acetyl-CoA hydrolase (ACOAH), EC 3.1.2.1
   Acetyl-CoA + H2O → Acetate + CoA + H+  (cytosol)

291. acetyl-CoA C-acyltransferase (octanoyl-CoA) (ACACT4r), EC 2.3.1.16, 2.3.1.9
   Acetyl-CoA + Octanoyl-CoA (n-C8:0CoA) ⇌ 3-Oxodecanoyl-CoA + CoA  (cytosol)

292. 3-hydroxyacyl-CoA dehydrogenase (3-oxodecanoyl-CoA) (HACD4), EC 1.1.1.211, 1.1.1.35
   3-Oxodecanoyl-CoA + H+ + NADH ⇌ (S)-3-Hydroxydecanoyl-CoA + NAD+  (cytosol)

293. 3-hydroxyacyl-CoA dehydratase (3-hydroxydecanoyl-CoA) (ECOAH4), EC 4.2.1.17, 4.2.1.74
   (S)-3-Hydroxydecanoyl-CoA ⇌ Trans-Dec-2-enoyl-CoA + H2O  (cytosol)

294. acyl-CoA dehydrogenase (decanoyl-CoA) (ACOAD4), EC 1.3.99.3
   Decanoyl CoA C31H50N7O17P3S + NAD+ ⇌ Trans-Dec-2-enoyl-CoA + H+ + NADH  (cytosol)

295. acetyl-CoA C-acyltransferase (decanoyl-CoA) (ACACT5r), EC 2.3.1.9
   Acetyl-CoA + Decanoyl CoA C31H50N7O17P3S ⇌ 3-Oxododecanoyl-CoA + CoA  (cytosol)

296. 3-hydroxyacyl-CoA dehydrogenase (3-oxododecanoyl-CoA) (HACD5), EC 1.1.1.211, 1.1.1.35
   3-Oxododecanoyl-CoA + H+ + NADH ⇌ (S)-3-Hydroxydodecanoyl-CoA + NAD+  (cytosol)

297. 3-hydroxyacyl-CoA dehydratase (3-hydroxydodecanoyl-CoA) (ECOAH5), EC 4.2.1.17, 4.2.1.74
   (S)-3-Hydroxydodecanoyl-CoA ⇌ H2O + trans-dd2coa  (cytosol)

298. acyl-CoA dehydrogenase (dodecanoyl-CoA) (ACOAD5)
   Dodecanoyl CoA n C120CoA C33H54N7O17P3S + NAD+ ⇌ H+ + NADH + trans-dd2coa  (cytosol)

299. acetyl-CoA C-acyltransferase (dodecanoyl-CoA) (ACACT6r), EC 2.3.1.16, 2.3.1.9
   Acetyl-CoA + Dodecanoyl CoA n C120CoA C33H54N7O17P3S ⇌ 3-Oxotetradecanoyl-CoA + CoA  (cytosol)

300. 3-hydroxyacyl-CoA dehydrogenase (3-oxotetradecanoyl-CoA) (HACD6), EC 1.1.1.211, 1.1.1.35
   3-Oxotetradecanoyl-CoA + H+ + NADH ⇌ (S)-3-Hydroxytetradecanoyl-CoA + NAD+  (cytosol)

301. 3-hydroxyacyl-CoA dehydratase (3-hydroxytetradecanoyl-CoA) (ECOAH6), EC 4.2.1.17, 4.2.1.74
   (S)-3-Hydroxytetradecanoyl-CoA ⇌ H2O + Trans-Tetradec-2-enoyl-CoA  (cytosol)

302. acyl-CoA dehydrogenase (tetradecanoyl-CoA) (ACOAD6), EC 1.3.99.3
   NAD+ + Tetradecanoyl-CoA (n-C14:0CoA) ⇌ H+ + NADH + Trans-Tetradec-2-enoyl-CoA  (cytosol)

303. acetyl-CoA C-acyltransferase (tetradecanoyl-CoA) (ACACT7r), EC 2.3.1.155, 2.3.1.16, 2.3.1.9
   Acetyl-CoA + Tetradecanoyl-CoA (n-C14:0CoA) ⇌ 3-Oxohexadecanoyl-CoA + CoA  (cytosol)

304. 3-hydroxyacyl-CoA dehydrogenase (3-oxohexadecanoyl-CoA) (HACD7), EC 1.1.1.211, 1.1.1.35
   3-Oxohexadecanoyl-CoA + H+ + NADH ⇌ (S)-3-Hydroxyhexadecanoyl-CoA + NAD+  (cytosol)

305. 3-hydroxyacyl-CoA dehydratase (3-hydroxyhexadecanoyl-CoA) (ECOAH7), EC 4.2.1.17, 4.2.1.74
   (S)-3-Hydroxyhexadecanoyl-CoA ⇌ H2O + Trans-Hexadec-2-enoyl-CoA  (cytosol)

306. acyl-CoA dehydrogenase (hexadecanoyl-CoA) (ACOAD7)
   NAD+ + Palmitoyl-CoA (n-C16:0CoA) ⇌ H+ + Trans-Hexadec-2-enoyl-CoA + NADH  (cytosol)

307. acetyl-CoA carboxylase (ACCOAC), EC 6.4.1.2
   Acetyl-CoA + ATP C10H12N5O13P3 + Bicarbonate → ADP C10H12N5O10P2 + H+ + Malonyl CoA + Phosphate  (cytosol)

308. phosphotransacetylase (PTAr), EC 2.3.1.8
   Acetyl-CoA + Phosphate ⇌ Acetyl phosphate + CoA  (cytosol)

309. phosphoenolpyruvate synthase (PPS), EC 2.7.9.2
   ATP C10H12N5O13P3 + H2O + Pyruvate → AMP + 2 H+ + Phosphoenolpyruvate + Phosphate  (cytosol)

310. 2-dehydro-3-deoxy-phosphooctonate aldolase (KDOPS), EC 2.5.1.55
   D-Arabinose 5-phosphate + H2O + Phosphoenolpyruvate → 3-Deoxy-D-manno-octulosonate 8-phosphate + Phosphate  (cytosol)

311. 3-deoxy-manno-octulosonate-8-phosphatase (KDOPP), EC 3.1.3.45
   H2O + 3-Deoxy-D-manno-octulosonate 8-phosphate → 3-Deoxy-D-manno-2-octulosonate + Phosphate  (cytosol)

312. 3-deoxy-manno-octulosonate cytidylyltransferase (DMOCT)
   CTP C9H12N3O14P3 + 3-Deoxy-D-manno-2-octulosonate → CMP-3-deoxy-D-manno-octulosonate + Diphosphate  (cytosol)

313. UDP-N-acetylglucosamine 1-carboxyvinyltransferase (UAGCVT), EC 2.5.1.7
   Phosphoenolpyruvate + UDP-N-acetyl-D-glucosamine → Phosphate + UDP-N-acetyl-3-O-(1-carboxyvinyl)-D-glucosamine  (cytosol)

314. UDP-N-acetylenolpyruvoylglucosamine reductase (UAPGR), EC 1.3.1.98
   H+ + NADPH + UDP-N-acetyl-3-O-(1-carboxyvinyl)-D-glucosamine → NADP+ + UDP-N-acetylmuramate  (cytosol)

315. UDP-N-acetylmuramoyl-L-alanine synthetase (UAMAS), EC 6.3.2.8
   ala-L + ATP C10H12N5O13P3 + UDP-N-acetylmuramate → ADP C10H12N5O10P2 + H+ + Phosphate + UDP-N-acetylmuramoyl-L-alanine  (cytosol)

316. UDP-N-acetylmuramoyl-L-alanyl-D-glutamate synthetase (UAMAGS), EC 6.3.2.9
   ATP C10H12N5O13P3 + glu-D + UDP-N-acetylmuramoyl-L-alanine → ADP C10H12N5O10P2 + H+ + Phosphate + UDP-N-acetylmuramoyl-L-alanyl-D-glutamate  (cytosol)

317. UDP-N-acetylmuramoyl-L-alanyl-D-glutamyl-meso-2,6-diaminopimelate synthetase (UAAGDS), EC 6.3.2.13
   Meso-2,6-Diaminoheptanedioate + ATP C10H12N5O13P3 + UDP-N-acetylmuramoyl-L-alanyl-D-glutamate → ADP C10H12N5O10P2 + H+ + Phosphate + UDP-N-acetylmuramoyl-L-alanyl-D-gamma-glutamyl-meso-2,6-diaminopimelate  (cytosol)

318. UDP-N-acetylmuramoyl-L-alanyl-D-glutamyl-meso-2,6-diaminopimeloyl-D-alanyl-D-alanine synthetase (UGMDDS), EC 6.3.2.10
   D-Alanyl-D-alanine + ATP C10H12N5O13P3 + UDP-N-acetylmuramoyl-L-alanyl-D-gamma-glutamyl-meso-2,6-diaminopimelate → ADP C10H12N5O10P2 + H+ + Phosphate + UDP-N-acetylmuramoyl-L-alanyl-D-glutamyl-meso-2,6-diaminopimeloyl-D-alanyl-D-alanine  (cytosol)

319. phospho-N-acetylmuramoyl-pentapeptide-transferase (meso-2,6-diaminopimelate) (PAPPT3), EC 2.7.8.13
   Undecaprenyl phosphate + UDP-N-acetylmuramoyl-L-alanyl-D-glutamyl-meso-2,6-diaminopimeloyl-D-alanyl-D-alanine → Undecaprenyl-diphospho-N-acetylmuramoyl-L-alanyl-D-glutamyl-meso-2,6-diaminopimeloyl-D-alanyl-D-alanine + UMP  (cytosol)

320. UDP-N-acetylglucosamine-N-acetylmuramyl-(pentapeptide)pyrophosphoryl-undecaprenol N-acetylglucosamine transferase (UAGPT3), EC 2.4.1.227
   UDP-N-acetyl-D-glucosamine + Undecaprenyl-diphospho-N-acetylmuramoyl-L-alanyl-D-glutamyl-meso-2,6-diaminopimeloyl-D-alanyl-D-alanine → H+ + Undecaprenyl-diphospho-N-acetylmuramoyl-(N-acetylglucosamine)-L-ala-D-glu-meso-2,6-diaminopimeloyl-D-ala-D-ala + UDP C9H11N2O12P2  (cytosol)

321. Peptidoglycan subunit synthesis (PPTGS)
   Undecaprenyl-diphospho-N-acetylmuramoyl-(N-acetylglucosamine)-L-ala-D-glu-meso-2,6-diaminopimeloyl-D-ala-D-ala → H+ + Peptidoglycan subunit of Escherichia coli + Undecaprenyl diphosphate  (cytosol)

322. undecaprenyl-diphosphatase (UDCPDP)
   H2O + Undecaprenyl diphosphate → H+ + Phosphate + Undecaprenyl phosphate  (cytosol)

323. D-glucose transport via PEP:Pyr PTS (GLCpts)
   glc-D [extracellular space] + Phosphoenolpyruvate [cytosol] → D-Glucose 6-phosphate [cytosol] + Pyruvate [cytosol]

324. glucose-6-phosphate isomerase (PGI), EC 5.3.1.9
   D-Glucose 6-phosphate ⇌ D-Fructose 6-phosphate  (cytosol)

325. glutamine-fructose-6-phosphate transaminase (GF6PTA), EC 2.6.1.16
   D-Fructose 6-phosphate + gln-L → D-Glucosamine 6-phosphate + glu-L  (cytosol)

326. phosphoglucosamine mutase (PGAMT), EC 5.4.2.10
   D-Glucosamine 1-phosphate ⇌ D-Glucosamine 6-phosphate  (cytosol)

327. dihydrofolate synthase (DHFS), EC 6.3.2.12, 6.3.2.17
   ATP C10H12N5O13P3 + Dihydropteroate + glu-L → ADP C10H12N5O10P2 + 7,8-Dihydrofolate + H+ + Phosphate  (cytosol)

328. glutamate-cysteine ligase (GLUCYSL)
   ATP C10H12N5O13P3 + cys-L + glu-L → ADP C10H12N5O10P2 + Gamma-L-Glutamyl-L-cysteine + H+ + Phosphate  (cytosol)

329. O-Phospho-4-hydroxy-L-threonine:2-oxoglutarate aminotransferase (OHPBAT), EC 2.6.1.52
   glu-L + 2-Oxo-3-hydroxy-4-phosphobutanoate ⇌ 2-Oxoglutarate + O-Phospho-4-hydroxy-L-threonine  (cytosol)

330. isocitrate dehydrogenase (NADP) (ICDHy)
   Isocitrate + NADP+ ⇌ 2-Oxoglutarate + CO2 + NADPH  (cytosol)

331. glutamate synthase (NADPH) (GLUSy), EC 1.4.1.13
   2-Oxoglutarate + gln-L + H+ + NADPH → 2 glu-L + NADP+  (cytosol)

332. phosphoserine transaminase (PSERT), EC 2.6.1.52
   3-Phosphohydroxypyruvate + glu-L → 2-Oxoglutarate + pser-L  (cytosol)

333. phenylalanine transaminase (PHETA1), EC 2.6.1.1, 2.6.1.5, 2.6.1.57
   2-Oxoglutarate + phe-L ⇌ glu-L + Phenylpyruvate  (cytosol)

334. Glutamyl-tRNA synthetase (GLUTRS), EC 6.1.1, 6.1.1.17, 6.1.1.24
   ATP C10H12N5O13P3 + glu-L + TRNA (Glu) → AMP + L-Glutamyl-tRNA(Glu) + Diphosphate  (cytosol)

335. glutamyl-tRNA reductase (GLUTRR), EC 1.2.1.70
   L-Glutamyl-tRNA(Glu) + H+ + NADPH → L-Glutamate 1-semialdehyde + NADP+ + TRNA (Glu)  (cytosol)

336. glutamate-1-semialdehyde aminotransferase (G1SATi)
   L-Glutamate 1-semialdehyde → 5-Amino-4-oxopentanoate  (cytosol)

337. porphobilinogen synthase (PPBNGS), EC 4.2.1.24
   2 5-Amino-4-oxopentanoate → 2 H2O + H+ + Porphobilinogen  (cytosol)

338. hydroxymethylbilane synthase (HMBS), EC 2.5.1.61, 4.3.1.8
   H2O + 4 Porphobilinogen → Hydroxymethylbilane + 4 Ammonium  (cytosol)

339. uroporphyrinogen-III synthase (UPP3S), EC 4.2.1.75
   Hydroxymethylbilane → H2O + Uroporphyrinogen III  (cytosol)

340. uroporphyrinogen decarboxylase (uroporphyrinogen III) (UPPDC1), EC 4.1.1.37
   4 H+ + Uroporphyrinogen III → 4 CO2 + Coproporphyrinogen III  (cytosol)

341. coproporphyrinogen oxidase (CPPPGO), EC 1.3.3.3
   Coproporphyrinogen III + 2 H+ + O2 → 2 CO2 + 2 H2O + Protoporphyrinogen IX  (cytosol)

342. glutaminyl-tRNA synthase (glutamine-hydrolysing) (GLUADT)
   ATP C10H12N5O13P3 + gln-L + L-Glutamyl-tRNA(Glu) + H2O → ADP C10H12N5O10P2 + L-Glutaminyl-tRNA(Gln) + glu-L + H+ + Phosphate  (cytosol)

343. glutamine synthetase (GLNS), EC 6.3.1.2
   ATP C10H12N5O13P3 + glu-L + Ammonium → ADP C10H12N5O10P2 + gln-L + H+ + Phosphate  (cytosol)

344. asparagine synthase (glutamine-hydrolysing) (ASNS1), EC 6.3.5.4
   asp-L + ATP C10H12N5O13P3 + gln-L + H2O → AMP + asn-L + glu-L + H+ + Diphosphate  (cytosol)

345. L-asparaginase (ASNN), EC 3.5.1.1, 3.5.1.38, 3.5.5.4
   asn-L + H2O → asp-L + Ammonium  (cytosol)

346. L-aspartase (ASPT), EC 4.3.1.1
   asp-L → Fumarate + Ammonium  (cytosol)

347. adenylsuccinate lyase (ADSL1r), EC 4.3.2.2
   N6-(1,2-Dicarboxyethyl)-AMP ⇌ AMP + Fumarate  (cytosol)

348. fumarate transport in/out via sodium symport (FUMt6_na)
   Fumarate [extracellular space] + Sodium [extracellular space] ⇌ Fumarate [cytosol] + Sodium [cytosol]

349. dicarboyxlic acid transporter (succinate:fumarate) (SUCFUMtdc)
   Fumarate [extracellular space] + Succinate [cytosol] ⇌ Fumarate [cytosol] + Succinate [extracellular space]

350. succinate transporter in/out via sodium symport (SUCCt6_na)
   Sodium [extracellular space] + Succinate [extracellular space] ⇌ Sodium [cytosol] + Succinate [cytosol]

351. succinate dehydrogenase (SUCD1i)
   FAD + Succinate → FADH2 + Fumarate  (cytosol)

352. Citrate transport via succinate antiport (CITt7)
   Citrate [extracellular space] + Succinate [cytosol] → Citrate [cytosol] + Succinate [extracellular space]

353. Citrate lyase (CITL), EC 4.1.3.6
   Citrate → Acetate + Oxaloacetate  (cytosol)

354. Aspartyl-tRNA synthetase (ASPTRS), EC 6.1.1.12, 6.1.1.23
   asp-L + ATP C10H12N5O13P3 + TRNA(Asp) → AMP + L-Aspartyl-tRNA(Asp) + Diphosphate  (cytosol)

355. aspartate kinase (ASPK), EC 2.7.2.4
   asp-L + ATP C10H12N5O13P3 ⇌ 4-Phospho-L-aspartate + ADP C10H12N5O10P2  (cytosol)

356. aspartate-semialdehyde dehydrogenase (ASAD), EC 1.2.1.11
   L-Aspartate 4-semialdehyde + NADP+ + Phosphate ⇌ 4-Phospho-L-aspartate + H+ + NADPH  (cytosol)

357. aspartate 1-decarboxylase (ASP1DC), EC 4.1.1.11, 4.1.1.15
   asp-L + H+ → ala-B + CO2  (cytosol)

358. L-aspartate oxidase (ASPO3)
   asp-L + ubq8 → H+ + Iminoaspartate + ubq8h2  (cytosol)

359. cytochrome-c reductase (ubiquinol8: 2 protons translocated) (CYOR2u8)
   2 Ferricytochrome c C42H50FeN8O6S2 [cytosol] + ubq8h2 [cytosol] → 2 Ferrocytochrome c C42H50FeN8O6S2 [cytosol] + 2 H+ [extracellular space] + ubq8 [cytosol]

360. isoquinoline 1-oxidoreductase (IQNLOR)
   2 Ferricytochrome c C42H50FeN8O6S2 + H2O + iqnl ⇌ 2 Ferrocytochrome c C42H50FeN8O6S2 + 2 H+ + iqnln  (cytosol)

361. cytochrome-c peroxidase (CYCPO)
   2 Ferrocytochrome c C42H50FeN8O6S2 + Hydrogen peroxide + 2 H+ → 2 Ferricytochrome c C42H50FeN8O6S2 + 2 H2O  (cytosol)

362. Fe (III) Reductase: G sulfurreducens (FERCYT)
   Iron (Fe3+) [extracellular space] + Ferrocytochrome c C42H50FeN8O6S2 [cytosol] → Fe2+ [extracellular space] + Ferricytochrome c C42H50FeN8O6S2 [cytosol]

363. iron (II) transport via ABC system (FE2abc)
   ATP C10H12N5O13P3 [cytosol] + Fe2+ [extracellular space] + H2O [cytosol] → ADP C10H12N5O10P2 [cytosol] + Fe2+ [cytosol] + H+ [cytosol] + Phosphate [cytosol]

364. glycerol-3-phosphate dehydrogenase (ubiquinone-8) (G3PD5)
   Glycerol 3-phosphate + ubq8 → Dihydroxyacetone phosphate + ubq8h2  (cytosol)

365. cytochrome oxidase bd (ubiquinol-8: 2 protons) (CYTBD)
   2 H+ [cytosol] + 0.5 O2 [cytosol] + ubq8h2 [cytosol] → H2O [cytosol] + 2 H+ [extracellular space] + ubq8 [cytosol]

366. NADH dehydrogenase (Ubiquinone-8 & 2 protons) (NADH2u8)
   3 H+ [cytosol] + NADH [cytosol] + ubq8 [cytosol] → 2 H+ [extracellular space] + NAD+ [cytosol] + ubq8h2 [cytosol]

367. Nitrate reductase (Ubiquinol-8) (NO3R1)
   2 H+ [cytosol] + Nitrate [cytosol] + ubq8h2 [cytosol] → H2O [cytosol] + 2 H+ [extracellular space] + Nitrite [cytosol] + ubq8 [cytosol]

368. nitrite reductase (NADH) (NTRIRx)
   4 H+ + 3 NADH + Nitrite → H2O + 3 NAD+ + Ammonium hydroxide  (cytosol)

369. NH4OH dissociation (NH4OHD)
   H+ + Ammonium hydroxide ⇌ H2O + Ammonium  (cytosol)

370. nitrite reductase (NADPH) (NTRIRy), EC 1.7.1.4
   4 H+ + 3 NADPH + Nitrite → H2O + 3 NADP+ + Ammonium hydroxide  (cytosol)

371. nitrite transport out via proton antiport (NO2t3)
   H+ [extracellular space] + Nitrite [cytosol] → H+ [cytosol] + Nitrite [extracellular space]